P1_B4 (Mvgnu/glyclact): Nucleotides and nucleic acids
Organism: an organism or community that the file does not name
14 reactions and 10 genes.
The model file names no subsystems; reactions are grouped by the subsystem or pathway that their identifiers have in BiGG, VMH, KEGG or MetaCyc, so a group may be only a fragment of its pathway.

1. 3  nucleotidase  3  AMP, EC 3.1.3.6
   3 AMP + H2O <-> Adenosine + Phosphate  (cytosol)
   Genes: PKLBCIOL_00707

2. 3  nucleotidase  3  UMP, EC 3.1.3.6
   3 UMP + H2O <-> Phosphate + Uridine  (cytosol)
   Genes: PKLBCIOL_00707 or PKLBCIOL_02713

3. 3  nucleotidase  3  cMP, EC 3.1.3.6
   3 CMP + H2O <-> Cytidine + Phosphate  (cytosol)
   Genes: PKLBCIOL_00707 or PKLBCIOL_02713

4. 3  nucleotidase  guanosine 3  phosphate, EC 3.1.3.6
   Guanosine 3 phosphate + H2O <-> Guanosine + Phosphate  (cytosol)
   Genes: PKLBCIOL_00707 or PKLBCIOL_02713

5. Deoxycytidine kinase, EC 2.7.1.145, 2.7.1.213, 2.7.1.74
   ATP + Deoxycytidine -> ADP + DCMP + H+  (cytosol)
   Genes: PKLBCIOL_04182 or PKLBCIOL_06370

6. Deoxyinosine kinase
   ATP + Deoxyinosine -> ADP + DIMP C10H12N4O7P + H+  (cytosol)
   Genes: PKLBCIOL_06369

7. NAD kinase  GTP, EC 2.7.1.23
   GTP + NAD+ -> GDP + H+ + NADP+  (cytosol)
   Genes: PKLBCIOL_03118

8. NAD kinase  dATP, EC 2.7.1.23
   DATP + NAD+ -> DADP + H+ + NADP+  (cytosol)
   Genes: PKLBCIOL_03118

9. NAD kinase  dGTP, EC 2.7.1.23
   DGTP + NAD+ -> DGDP + H+ + NADP+  (cytosol)
   Genes: PKLBCIOL_03118

10. NAD kinase  dCTP, EC 2.7.1.23
   DCTP + NAD+ -> DCDP + H+ + NADP+  (cytosol)
   Genes: PKLBCIOL_03118

11. NAD kinase  dTTP, EC 2.7.1.23
   DTTP + NAD+ -> DTDP + H+ + NADP+  (cytosol)
   Genes: PKLBCIOL_03118

12. Phosphoribosylformylglycinamidine synthase, EC 6.3.5.3
   ATP + N2-Formyl-N1-(5-phospho-D-ribosyl)glycinamide + L-Glutamine + H2O -> ADP + 2-(Formamido)-N1-(5-phospho-D-ribosyl)acetamidine + L-Glutamate + 2 H+ + Phosphate  (cytosol)
   Genes: PKLBCIOL_06425 and PKLBCIOL_06426 and PKLBCIOL_06427

13. Phosphoribosylaminoimidazole synthetase, EC 6.3.3.1
   ATP + 2-(Formamido)-N1-(5-phospho-D-ribosyl)acetamidine -> ADP + 5-amino-1-(5-phospho-D-ribosyl)imidazole + H+ + Phosphate  (cytosol)
   Genes: PKLBCIOL_06423

14. Uricase, EC 1.7.3.3
   2 H2O + O2 + Urate -> Allantoin + CO2 + Hydrogen peroxide  (cytosol)

Genes: PKLBCIOL_00707, PKLBCIOL_02713, PKLBCIOL_04182, PKLBCIOL_06370, PKLBCIOL_06369, PKLBCIOL_03118, PKLBCIOL_06423, PKLBCIOL_06425, PKLBCIOL_06426, PKLBCIOL_06427